Purine metabolism (De novo) in an organism or community that the file does not name
Subsystem of SRR9275470.asm1 (Gibbons-Lab/2021_microbiome_course_data), a genome-scale metabolic model of an organism or community that the file does not name. It holds 3 reactions and 4 genes.
The model file names no subsystems; reactions are grouped by the subsystem or pathway that their identifiers have in BiGG, VMH, KEGG or MetaCyc, so a group may be only a fragment of its pathway.

reaction | equation | compartment | EC | gene rule | PMID
PPRGL: Phosphoribosylamine---glycine ligase | ATP + Glycine + 5-Phospho-beta-D-ribosylamine ⇌ ADP + N1-(5-Phospho-D-ribosyl)glycinamide + H+ + Phosphate | cytosol | 6.3.4.13 | k141_42_144 | -
PRFGCL: Phosphoribosylformylglycinamidine cyclo-ligase | ATP + 2-(Formamido)-N1-(5-phospho-D-ribosyl)acetamidine → ADP + 5-amino-1-(5-phospho-D-ribosyl)imidazole + Phosphate + H+ | cytosol | 6.3.3.1 | k141_42_143 | -
AIRC1: Phosphoribosylaminoimidazole carboxylase  ATP dependent | 5-amino-1-(5-phospho-D-ribosyl)imidazole + ATP + CO2 + H2O → 5-amino-1-(5-phospho-D-ribosyl)imidazole-4-carboxylate + ADP + 2 H+ + Phosphate | cytosol | - | k141_42_150 and k141_42_151 | -